EX_glc__D_e10.0-EX_ade_e8.33Context_Model (extrevaro/e-merlin): Glycerophospholipid metabolism
Organism: Escherichia coli str. K-12 substr. MG1655
66 reactions and 14 genes.
The model file names no subsystems; reactions are grouped by the subsystem or pathway that their identifiers have in BiGG, VMH, KEGG or MetaCyc, so a group may be only a fragment of its pathway.

reaction | equation | compartment | EC | gene rule | PMID
ACPPAT120: Acyl-(acyl carrier protein):phosphate acyltransferase (C12:0) | Dodecanoyl-ACP (n-C12:0ACP) + H+ + Phosphate -> Acyl carrier protein + Dodecanoly-phosphate (n-C12:0) | cytosol | - | plsX [b1090] and acpP [b1094] | -
ACPPAT140: Acyl-(acyl carrier protein):phosphate acyltransferase (C14:0) | H+ + Myristoyl-ACP (n-C14:0ACP) + Phosphate -> Acyl carrier protein + Tetradecanoyl-phosphate (n-C14:0) | cytosol | - | plsX [b1090] and acpP [b1094] | -
ACPPAT141: Acyl-(acyl carrier protein):phosphate acyltransferase (C14:1) | H+ + Phosphate + Cis-tetradec-7-enoyl-[acyl-carrier protein] (n-C14:1) -> Acyl carrier protein + Tetradecanoyl-phosphate (n-C14:1) | cytosol | - | plsX [b1090] and acpP [b1094] | -
ACPPAT160: Acyl-(acyl carrier protein):phosphate acyltransferase (C16:0) | H+ + Palmitoyl-ACP (n-C16:0ACP) + Phosphate -> Acyl carrier protein + Hexadecanoyl-phosphate (n-C16:0) | cytosol | - | plsX [b1090] and acpP [b1094] | -
ACPPAT161: Acyl-(acyl carrier protein):phosphate acyltransferase (C16:1) | H+ + Cis-hexadec-9-enoyl-[acyl-carrier protein] (n-C16:1) + Phosphate -> Acyl carrier protein + Hexadecanoyl-phosphate (n-C16:1) | cytosol | - | plsX [b1090] and acpP [b1094] | -
ACPPAT180: Acyl-(acyl carrier protein):phosphate acyltransferase (C18:0) | H+ + Octadecanoyl-ACP (n-C18:0ACP) + Phosphate -> Acyl carrier protein + Octadecanoyl-phosphate (n-C18:0) | cytosol | - | plsX [b1090] and acpP [b1094] | -
ACPPAT181: Acyl-(acyl carrier protein):phosphate acyltransferase (C18:1) | H+ + Cis-octadec-11-enoyl-[acyl-carrier protein] (n-C18:1) + Phosphate -> Acyl carrier protein + Octadecanoyl-phosphate (n-C18:1) | cytosol | - | plsX [b1090] and acpP [b1094] | -
AGPAT120: 1-tetradecanoyl-sn-glycerol 3-phosphate O-acyltransferase (n-C12:0) | 1-dodecanoyl-sn-glycerol 3-phosphate + Dodecanoyl-ACP (n-C12:0ACP) -> Acyl carrier protein + 1,2-didodecanoyl-sn-glycerol 3-phosphate | cytosol | 2.3.1.51 | plsC [b3018] | -
DASYN120: CDP-diacylglycerol synthetase (n-C12:0) | CTP C9H12N3O14P3 + H+ + 1,2-didodecanoyl-sn-glycerol 3-phosphate -> CDP-1,2-didodecanoylglycerol + Diphosphate | cytosol | 2.7.7.41 | cdsA [b0175] | -
CDAPPA120: CDP-Diacylglycerol pyrophostatase (n-C12:0) | CDP-1,2-didodecanoylglycerol + H2O -> CMP C9H12N3O8P + 2 H+ + 1,2-didodecanoyl-sn-glycerol 3-phosphate | cytosol | 3.6.1.26 | cdh [b3918] | -
AGPAT140: 1-tetradecanoyl-sn-glycerol 3-phosphate O-acyltransferase (n-C14:0) | 1-tetradecanoyl-sn-glycerol 3-phosphate + Myristoyl-ACP (n-C14:0ACP) -> Acyl carrier protein + 1,2-ditetradecanoyl-sn-glycerol 3-phosphate | cytosol | 2.3.1.51 | plsC [b3018] | -
DASYN140: CDP-diacylglycerol synthetase (n-C14:0) | CTP C9H12N3O14P3 + H+ + 1,2-ditetradecanoyl-sn-glycerol 3-phosphate -> CDP-1,2-ditetradecanoylglycerol + Diphosphate | cytosol | 2.7.7.41 | cdsA [b0175] | -
CDAPPA140: CDP-Diacylglycerol pyrophostatase (n-C14:0) | CDP-1,2-ditetradecanoylglycerol + H2O -> CMP C9H12N3O8P + 2 H+ + 1,2-ditetradecanoyl-sn-glycerol 3-phosphate | cytosol | 3.6.1.26 | cdh [b3918] | -
AGPAT141: 1-tetradec-7-enoyl-sn-glycerol 3-phosphate O-acyltransferase (n-C14:1) | 1-tetradec-7-enoyl-sn-glycerol 3-phosphate + Cis-tetradec-7-enoyl-[acyl-carrier protein] (n-C14:1) -> Acyl carrier protein + 1,2-ditetradec-7-enoyl-sn-glycerol 3-phosphate | cytosol | 2.3.1.51 | plsC [b3018] | -
DASYN141: CDP-diacylglycerol synthetase (n-C14:1) | CTP C9H12N3O14P3 + H+ + 1,2-ditetradec-7-enoyl-sn-glycerol 3-phosphate -> CDP-1,2-ditetradec-7-enoylglycerol + Diphosphate | cytosol | 2.7.7.41 | cdsA [b0175] | -
CDAPPA141: CDP-Diacylglycerol pyrophostatase (n-C14:1) | CDP-1,2-ditetradec-7-enoylglycerol + H2O -> CMP C9H12N3O8P + 2 H+ + 1,2-ditetradec-7-enoyl-sn-glycerol 3-phosphate | cytosol | 3.6.1.26 | cdh [b3918] | -
AGPAT180: 1-octadecanoyl-sn-glycerol 3-phosphate O-acyltransferase (n-C18:0) | 1-octadecanoyl-sn-glycerol 3-phosphate + Octadecanoyl-ACP (n-C18:0ACP) -> Acyl carrier protein + 1,2-dioctadecanoyl-sn-glycerol 3-phosphate | cytosol | 2.3.1.51 | plsC [b3018] | -
DASYN180: CDP-diacylglycerol synthetase (n-C18:0) | CTP C9H12N3O14P3 + H+ + 1,2-dioctadecanoyl-sn-glycerol 3-phosphate -> CDP-1,2-dioctadecanoylglycerol + Diphosphate | cytosol | 2.7.7.41 | cdsA [b0175] | -
CDAPPA180: CDP-Diacylglycerol pyrophostatase (n-C18:0) | CDP-1,2-dioctadecanoylglycerol + H2O -> CMP C9H12N3O8P + 2 H+ + 1,2-dioctadecanoyl-sn-glycerol 3-phosphate | cytosol | 3.6.1.26 | cdh [b3918] | -
G3PAT160: Glycerol-3-phosphate acyltransferase (C16:0) | Glycerol 3-phosphate + Palmitoyl-ACP (n-C16:0ACP) -> 1-hexadecanoyl-sn-glycerol 3-phosphate + Acyl carrier protein | cytosol | 2.3.1.15 | acpP [b1094] and plsB [b4041] | -
AGPAT160: 1-hexadecanoyl-sn-glycerol 3-phosphate O-acyltransferase (n-C16:0) | 1-hexadecanoyl-sn-glycerol 3-phosphate + Palmitoyl-ACP (n-C16:0ACP) -> Acyl carrier protein + 1,2-dihexadecanoyl-sn-glycerol 3-phosphate | cytosol | 2.3.1.51 | plsC [b3018] | -
DASYN160: CDP-diacylglycerol synthetase (n-C16:0) | CTP C9H12N3O14P3 + H+ + 1,2-dihexadecanoyl-sn-glycerol 3-phosphate -> CDP-1,2-dihexadecanoylglycerol + Diphosphate | cytosol | 2.7.7.41 | cdsA [b0175] | -
CDAPPA160: CDP-Diacylglycerol pyrophostatase (n-C16:0) | CDP-1,2-dihexadecanoylglycerol + H2O -> CMP C9H12N3O8P + 2 H+ + 1,2-dihexadecanoyl-sn-glycerol 3-phosphate | cytosol | 3.6.1.26 | cdh [b3918] | -
PGSA160: Phosphatidylglycerol synthase (n-C16:0) | CDP-1,2-dihexadecanoylglycerol + Glycerol 3-phosphate -> CMP C9H12N3O8P + H+ + Phosphatidylglycerophosphate (dihexadecanoyl, n-C16:0) | cytosol | 2.7.8.5 | pgsA [b1912] | -
PGPP160: Phosphatidylglycerol phosphate phosphatase (n-C16:0) | H2O + Phosphatidylglycerophosphate (dihexadecanoyl, n-C16:0) -> Phosphatidylglycerol (dihexadecanoyl, n-C16:0) + Phosphate | cytosol | 3.1.3.27 | pgpA [b0418] or pgpB [b1278] | -
PSSA160: Phosphatidylserine syntase (n-C16:0) | CDP-1,2-dihexadecanoylglycerol + L-Serine -> CMP C9H12N3O8P + H+ + Phosphatidylserine (dihexadecanoyl, n-C16:0) | cytosol | 2.7.8.8 | pssA [b2585] | -
PSD160: Phosphatidylserine decarboxylase (n-C16:0) | H+ + Phosphatidylserine (dihexadecanoyl, n-C16:0) -> CO2 + Phosphatidylethanolamine (dihexadecanoyl, n-C16:0) | cytosol | 4.1.1.65 | psd [b4160] | -
G3PAT161: Glycerol-3-phosphate acyltransferase (C16:1) | Glycerol 3-phosphate + Cis-hexadec-9-enoyl-[acyl-carrier protein] (n-C16:1) -> 1-hexadec-9-enoyl-sn-glycerol 3-phosphate + Acyl carrier protein | cytosol | 2.3.1.15 | acpP [b1094] and plsB [b4041] | -
AGPAT161: 1-hexadec-7-enoyl-sn-glycerol 3-phosphate O-acyltransferase (n-C16:1) | 1-hexadec-9-enoyl-sn-glycerol 3-phosphate + Cis-hexadec-9-enoyl-[acyl-carrier protein] (n-C16:1) -> Acyl carrier protein + 1,2-dihexadec-9-enoyl-sn-glycerol 3-phosphate | cytosol | 2.3.1.51 | plsC [b3018] | -
DASYN161: CDP-diacylglycerol synthetase (n-C16:1) | CTP C9H12N3O14P3 + H+ + 1,2-dihexadec-9-enoyl-sn-glycerol 3-phosphate -> CDP-1,2-dihexadec-9-enoylglycerol + Diphosphate | cytosol | 2.7.7.41 | cdsA [b0175] | -
CDAPPA161: CDP-Diacylglycerol pyrophostatase (n-C16:1) | CDP-1,2-dihexadec-9-enoylglycerol + H2O -> CMP C9H12N3O8P + 2 H+ + 1,2-dihexadec-9-enoyl-sn-glycerol 3-phosphate | cytosol | 3.6.1.26 | cdh [b3918] | -
PGSA161: Phosphatidylglycerol synthase (n-C16:1) | CDP-1,2-dihexadec-9-enoylglycerol + Glycerol 3-phosphate -> CMP C9H12N3O8P + H+ + Phosphatidylglycerophosphate (dihexadec-9-enoyl, n-C16:1) | cytosol | 2.7.8.5 | pgsA [b1912] | -
PGPP161: Phosphatidylglycerol phosphate phosphatase (n-C16:1) | H2O + Phosphatidylglycerophosphate (dihexadec-9-enoyl, n-C16:1) -> Phosphatidylglycerol (dihexadec-9-enoyl, n-C16:1) + Phosphate | cytosol | 3.1.3.27 | pgpA [b0418] or pgpB [b1278] | -
PSSA161: Phosphatidylserine syntase (n-C16:1) | CDP-1,2-dihexadec-9-enoylglycerol + L-Serine -> CMP C9H12N3O8P + H+ + Phosphatidylserine (dihexadec-9-enoyl, n-C16:1) | cytosol | 2.7.8.8 | pssA [b2585] | -
PSD161: Phosphatidylserine decarboxylase (n-C16:1) | H+ + Phosphatidylserine (dihexadec-9-enoyl, n-C16:1) -> CO2 + Phosphatidylethanolamine (dihexadec-9enoyl, n-C16:1) | cytosol | 4.1.1.65 | psd [b4160] | -
G3PAT181: Glycerol-3-phosphate acyltransferase (C18:1) | Glycerol 3-phosphate + Cis-octadec-11-enoyl-[acyl-carrier protein] (n-C18:1) -> 1-octadec-11-enoyl-sn-glycerol 3-phosphate + Acyl carrier protein | cytosol | 2.3.1.15 | acpP [b1094] and plsB [b4041] | -
AGPAT181: 1-octadec-7-enoyl-sn-glycerol 3-phosphate O-acyltransferase (n-C18:1) | 1-octadec-11-enoyl-sn-glycerol 3-phosphate + Cis-octadec-11-enoyl-[acyl-carrier protein] (n-C18:1) -> Acyl carrier protein + 1,2-dioctadec-11-enoyl-sn-glycerol 3-phosphate | cytosol | 2.3.1.51 | plsC [b3018] | -
DASYN181: CDP-diacylglycerol synthetase (n-C18:1) | CTP C9H12N3O14P3 + H+ + 1,2-dioctadec-11-enoyl-sn-glycerol 3-phosphate -> CDP-1,2-dioctadec-11-enoylglycerol + Diphosphate | cytosol | 2.7.7.41 | cdsA [b0175] | -
CDAPPA181: CDP-Diacylglycerol pyrophostatase (n-C18:1) | CDP-1,2-dioctadec-11-enoylglycerol + H2O -> CMP C9H12N3O8P + 2 H+ + 1,2-dioctadec-11-enoyl-sn-glycerol 3-phosphate | cytosol | 3.6.1.26 | cdh [b3918] | -
PGSA181: Phosphatidylglycerol synthase (n-C18:1) | CDP-1,2-dioctadec-11-enoylglycerol + Glycerol 3-phosphate -> CMP C9H12N3O8P + H+ + Phosphatidylglycerophosphate (dioctadec-11-enoyl, n-C18:1) | cytosol | 2.7.8.5 | pgsA [b1912] | -
PGPP181: Phosphatidylglycerol phosphate phosphatase (n-C18:1) | H2O + Phosphatidylglycerophosphate (dioctadec-11-enoyl, n-C18:1) -> Phosphatidylglycerol (dioctadec-11-enoyl, n-C18:1) + Phosphate | cytosol | 3.1.3.27 | pgpA [b0418] or pgpB [b1278] | -
PSSA181: Phosphatidylserine syntase (n-C18:1) | CDP-1,2-dioctadec-11-enoylglycerol + L-Serine -> CMP C9H12N3O8P + H+ + Phosphatidylserine (dioctadec-11-enoyl, n-C18:1) | cytosol | 2.7.8.8 | pssA [b2585] | -
PSD181: Phosphatidylserine decarboxylase (n-C18:1) | H+ + Phosphatidylserine (dioctadec-11-enoyl, n-C18:1) -> CO2 + Phosphatidylethanolamine (dioctadec-11-enoyl, n-C18:1) | cytosol | 4.1.1.65 | psd [b4160] | -
GPDDA1pp: Glycerophosphodiester phosphodiesterase (Glycerophosphocholine) | Sn-Glycero-3-phosphocholine + H2O -> Choline C5H14NO + Glycerol 3-phosphate + H+ | periplasm | 3.1.4.2, 3.1.4.46 | glpQ [b2239] | -
GPDDA2pp: Glycerophosphodiester phosphodiesterase (Glycerophosphoethanolamine) | Sn-Glycero-3-phosphoethanolamine + H2O -> Ethanolamine + Glycerol 3-phosphate + H+ | periplasm | 3.1.4.2, 3.1.4.46 | glpQ [b2239] | -
GPDDA3pp: Glycerophosphodiester phosphodiesterase (Glycerophosphoserine) | Glycerophosphoserine + H2O -> Glycerol 3-phosphate + H+ + L-Serine | periplasm | 3.1.4.46 | glpQ [b2239] | -
GPDDA4pp: Glycerophosphodiester phosphodiesterase (Glycerophosphoglycerol) | Glycerophosphoglycerol + H2O -> Glycerol 3-phosphate + Glycerol + H+ | periplasm | 3.1.4.46 | glpQ [b2239] | -
CLPNS160pp: Cardiolipin synthase (periplasmic, n-C16:0) | 2 Phosphatidylglycerol (dihexadecanoyl, n-C16:0) <-> Cardiolipin (tetrahexadecanoyl, n-C16:0) + Glycerol | periplasm | - | clsB [b0789] or clsA [b1249] | -
CLPNS161pp: Cardiolipin synthase (periplasmic, n-C16:1) | 2 Phosphatidylglycerol (dihexadec-9-enoyl, n-C16:1) <-> Cardiolipin (tetrahexadec-9-enoyl, n-C16:1) + Glycerol | periplasm | - | clsB [b0789] or clsA [b1249] | -
CLPNS181pp: Cardiolipin synthase (periplasmic, n-C18:1) | 2 Phosphatidylglycerol (dioctadec-11-enoyl, n-C18:1) <-> Cardiolipin (tetraoctadec-11-enoyl, n-C18:1) + Glycerol | periplasm | - | clsB [b0789] or clsA [b1249] | -
GPDDA5pp: Glycerophosphodiester phosphodiesterase (Glycerophosphoinositol) | Sn-Glycero-3-phospho-1-inositol + H2O -> Glycerol 3-phosphate + H+ + Myo-Inositol | periplasm | 3.1.4.44 | glpQ [b2239] | -
PGPP120: Phosphatidylglycerol phosphate phosphatase (n-C14:0) | H2O + Phosphatidylglycerophosphate (didodecanoyl, n-C12:0) -> Phosphatidylglycerol (didodecanoyl, n-C12:0) + Phosphate | cytosol | 3.1.3.27 | pgpA [b0418] or pgpB [b1278] | -
PGPP120pp: Phosphatidylglycerol phosphate phosphatase (periplasm, n-C14:0) | H2O + Phosphatidylglycerophosphate (didodecanoyl, n-C12:0) -> Phosphatidylglycerol (didodecanoyl, n-C12:0) + Phosphate | periplasm | 3.1.3.27 | pgpA [b0418] or pgpB [b1278] | -
PGPP140: Phosphatidylglycerol phosphate phosphatase (n-C14:0) | H2O + Phosphatidylglycerophosphate (ditetradecanoyl, n-C14:0) -> Phosphatidylglycerol (ditetradecanoyl, n-C14:0) + Phosphate | cytosol | - | pgpA [b0418] or pgpB [b1278] | -
PGPP140pp: Phosphatidylglycerol phosphate phosphatase (periplasm, n-C14:0) | H2O + Phosphatidylglycerophosphate (ditetradecanoyl, n-C14:0) -> Phosphatidylglycerol (ditetradecanoyl, n-C14:0) + Phosphate | periplasm | - | pgpA [b0418] or pgpB [b1278] | -
PGPP141: Phosphatidylglycerol phosphate phosphatase (n-C14:1) | H2O + Phosphatidylglycerophosphate (ditetradec-7-enoyl, n-C14:1) -> Phosphatidylglycerol (ditetradec-7-enoyl, n-C14:1) + Phosphate | cytosol | - | pgpA [b0418] or pgpB [b1278] | -
PGPP141pp: Phosphatidylglycerol phosphate phosphatase (periplasm, n-C14:1) | H2O + Phosphatidylglycerophosphate (ditetradec-7-enoyl, n-C14:1) -> Phosphatidylglycerol (ditetradec-7-enoyl, n-C14:1) + Phosphate | periplasm | - | pgpA [b0418] or pgpB [b1278] | -
PGPP160pp: Phosphatidylglycerol phosphate phosphatase (periplasm, n-C16:0) | H2O + Phosphatidylglycerophosphate (dihexadecanoyl, n-C16:0) -> Phosphatidylglycerol (dihexadecanoyl, n-C16:0) + Phosphate | periplasm | 3.1.3.27 | pgpA [b0418] or pgpB [b1278] | -
PGPP161pp: Phosphatidylglycerol phosphate phosphatase (periplasm, n-C16:1) | H2O + Phosphatidylglycerophosphate (dihexadec-9-enoyl, n-C16:1) -> Phosphatidylglycerol (dihexadec-9-enoyl, n-C16:1) + Phosphate | periplasm | 3.1.3.27 | pgpA [b0418] or pgpB [b1278] | -
PGPP180: Phosphatidylglycerol phosphate phosphatase (n-C18:0) | H2O + Phosphatidylglycerophosphate (dioctadecanoyl, n-C18:0) -> Phosphatidylglycerol (dioctadecanoyl, n-C18:0) + Phosphate | cytosol | 3.1.3.27 | pgpA [b0418] or pgpB [b1278] | -
PGPP180pp: Phosphatidylglycerol phosphate phosphatase (periplasm, n-C18:0) | H2O + Phosphatidylglycerophosphate (dioctadecanoyl, n-C18:0) -> Phosphatidylglycerol (dioctadecanoyl, n-C18:0) + Phosphate | periplasm | 3.1.3.27 | pgpA [b0418] or pgpB [b1278] | -
PGPP181pp: Phosphatidylglycerol phosphate phosphatase (periplasm, n-C18:1) | H2O + Phosphatidylglycerophosphate (dioctadec-11-enoyl, n-C18:1) -> Phosphatidylglycerol (dioctadec-11-enoyl, n-C18:1) + Phosphate | periplasm | 3.1.3.27 | pgpA [b0418] or pgpB [b1278] | -
PSD120: Phosphatidylserine decarboxylase (n-C12:0) | H+ + Phosphatidylserine (didodecanoyl, n-C12:0) -> CO2 + Phosphatidylethanolamine (didodecanoyl, n-C12:0) | cytosol | 4.1.1.65 | psd [b4160] | -
PSD140: Phosphatidylserine decarboxylase (n-C14:0) | H+ + Phosphatidylserine (ditetradecanoyl, n-C14:0) -> CO2 + Phosphatidylethanolamine (ditetradecanoyl, n-C14:0) | cytosol | - | psd [b4160] | -
PSD141: Phosphatidylserine decarboxylase (n-C14:1) | H+ + Phosphatidylserine (ditetradec-7-enoyl, n-C14:1) -> CO2 + Phosphatidylethanolamine (ditetradec-7-enoyl, n-C14:1) | cytosol | - | psd [b4160] | -
PSD180: Phosphatidylserine decarboxylase (n-C18:0) | H+ + Phosphatidylserine (dioctadecanoyl, n-C18:0) -> CO2 + Phosphatidylethanolamine (dioctadecanoyl, n-C18:0) | cytosol | 4.1.1.65 | psd [b4160] | -

Genes: plsX, acpP, plsC, cdh, clsB, clsA, cdsA, plsB, glpQ, pgpA, pgpB, pgsA, psd, pssA